AGORA2 Enterococcus faecalis ATCC 29212: Selenoamino acid metabolism
Organism: Enterococcus faecalis ATCC 29212
5 reactions and 7 genes.

reaction | equation | compartment | EC | gene rule | PMID
Cystathionine Gamma-Lyase | H2O + selenomethionine <-> 2-Oxobutanoate + Methaneselenol + Ammonium | cytosol | 4.4.1.1 | 1201292.3.3282.peg or 1201292.3.3283.peg | -
Se-Adenosylselenohomocysteine Hydrolase | H2O + Se-Adenosylselenohomocysteine -> Adenosine + Selenohomocysteine | cytosol | 3.3.1.1 | WP_002389413.1 | -
Selanocystathionine Beta-Synthase | Selenohomocysteine + L-serine -> H2O + Selenocystathionine | cytosol | 4.2.1.22 | BQ6123_RS07620 | -
Selenophosphate Synthase | ATP + H2O + Selenide -> AMP + phosphate + Selenophosphate | cytosol | 2.7.9.3 | BQ6123_RS08880 | -
selenocysteine synthase | Selenophosphate + L-Seryl-tRNA(Sec) -> H+ + phosphate + L-Selenocysteinyl-tRNA(Sec) | cytosol | 2.9.1.1 | WP_002356548.1 or BQ6123_RS08630 | -